Pathway: Styrene degradation - Paenibacillus sp. Y412MC10
KEGG pathway gym00643
Organism: Paenibacillus sp. Y412MC10 (Prokaryotes > Bacteria > Bacilli > Paenibacillus)
Projected from a reference pathway through KEGG orthologs, so not all of it need apply to this organism.
Class: Metabolism > Xenobiotics biodegradation and metabolism

Reactions
  Acrylamide => Acrylic acid. Acrylic acid + Ammonia <=> Acrylamide + H2O (R05551, EC 3.5.1.4). Catalysed by amidase: GYMC10_2984, GYMC10_3900, GYMC10_6044.
  3-Vinylcatechol => 2-Hydroxy-6-oxoocta-2,4,7-trienoate. 3-Vinylcatechol + Oxygen <=> 2-Hydroxy-6-oxoocta-2,4,7-trienoate (R05404, EC 1.13.11.2). Catalysed by catechol 2,3-dioxygenase: GYMC10_5168.
  2-Phenylacetamide => Phenylacetic acid. 2-Phenylacetamide + H2O <=> Phenylacetic acid + Ammonia (R02540, EC 3.5.1.4). Catalysed by amidase: GYMC10_2984, GYMC10_3900, GYMC10_6044.
